One subsystem of AGORA2 Salmonella enterica subsp enterica serovar Muenchen str 08 1125, a genome-scale metabolic model of Salmonella enterica subsp enterica serovar Muenchen str 08 1125, version 2.01: 5 reactions and 3 genes.

reaction | equation | compartment | EC | gene rule | PMID
salicylate,NADH:oxygen oxidoreductase | 4-Hydroxymethylsalicylate + 2 H+ + NADH + O2 → 4-Hydroxymethylcatechol + CO2 + H2O + NAD+ | cytosol | 1.14.13.1 | WP_000150106.1 | -
salicylate,NADH:oxygen oxidoreductase | 2 H+ + m-Cresotic acid + NADH + O2 → 4-Methylcatechol + CO2 + H2O + NAD+ | cytosol | 1.14.13.1 | WP_000150106.1 | -
Spore photoproduct lyase (EC 4.1.99.-) | 2-Methylnaphthalene + Fumarate → Naphthyl-2-methyl-succinic acid | cytosol | 4.1.99.- | WP_001076978.1 | -
Acetyl-CoA:acetoacetyl-CoA transferase, alpha subunit (EC 2.8.3.8) | Naphthyl-2-methyl-succinic acid + Succinyl-CoA ⇌ Naphthyl-2-methyl-succinyl-CoA + Succinate | cytosol | 2.8.3.- | L098_RS14935 and L098_RS14935 | -
salicylate,NADH:oxygen oxidoreductase | 3-Methylsalicylate + 2 H+ + NADH + O2 → 3-Methylcatechol + CO2 + H2O + NAD+ | cytosol | 1.14.13.1 | WP_000150106.1 | -

Subsystem: Naphthalene degradation